AGORA2 Acinetobacter baumannii ABNIH6: Benzoate degradation
Organism: Acinetobacter baumannii ABNIH6
11 reactions and 19 genes.

1. 2-Oxo-2,5-dihydrofuran-5-acetate delta3-delat2-isomerase (25K5O2AI), EC 5.3.3.4
   Muconolactone <=> 5-Oxo-4,5-dihydrofuran-2-acetate  (cytosol)
   Genes: Acinetobacter_baumannii_ABNIH6__.RAST.CDS.3874
   MetaNetX MNXR3657

2. 3-oxoadipate enol-lactone hydrolase (OXOAEL), EC 3.1.1.24
   5-Oxo-4,5-dihydrofuran-2-acetate + H2O => 3-Oxoadipate + H+  (cytosol)
   Genes: Acinetobacter_baumannii_ABNIH6__.RAST.CDS.3720 or Acinetobacter_baumannii_ABNIH6__.RAST.CDS.2159 or Acinetobacter_baumannii_ABNIH6__.RAST.CDS.3781
   MetaNetX MNXR4008

3. protocatechuate 3,4-dioxygenase (34DCCBR), EC 1.13.11.3
   Protocatechuate + O2 => 3-Carboxy-cis,cis-muconate + 2 H+  (cytosol)
   Genes: Acinetobacter_baumannii_ABNIH6__.RAST.CDS.3724 or Acinetobacter_baumannii_ABNIH6__.RAST.CDS.3723
   MetaNetX MNXR4119

4. 2-Carboxy-2,5-dihydro-5-oxofuran-2-acetate lyase (decyclizing) (PCAB), EC 5.5.1.2
   2-Carboxy-2,5-dihydro-5-oxofuran-2-acetate <=> 3-Carboxy-cis,cis-muconate + H+  (cytosol)
   Genes: Acinetobacter_baumannii_ABNIH6__.RAST.CDS.3719
   MetaNetX MNXR3655

5. 3-oxoadipyl-CoA thiolase (3OXCOAT), EC 2.3.1.174
   CoA + 3-Oxoadipyl-CoA => Acetyl-CoA + Succinyl-CoA  (cytosol)

6. benzoate 1,2-dioxygenase (BZ12DOX), EC 1.14.12.10
   benzoate + H+ + NADH + O2 => cis-1,2-dihydroxycyclohexa-3,5-diene-1-carboxylate + NAD+  (cytosol)
   Genes: (Acinetobacter_baumannii_ABNIH6__.RAST.CDS.1647 or Acinetobacter_baumannii_ABNIH6__.RAST.CDS.2394) or (Acinetobacter_baumannii_ABNIH6__.RAST.CDS.3792 or Acinetobacter_baumannii_ABNIH6__.RAST.CDS.1648 or Acinetobacter_baumannii_ABNIH6__.RAST.CDS.3791 or Acinetobacter_baumannii_ABNIH6__.RAST.CDS.2395)
   MetaNetX MNXR986

7. 1,2-dihydrodihydroxybenzoate dehydrogenase (BZDIOLDH), EC 1.3.1.25
   cis-1,2-dihydroxycyclohexa-3,5-diene-1-carboxylate + NAD+ => Catechol + CO2 + H+ + NADH  (cytosol)
   Genes: Acinetobacter_baumannii_ABNIH6__.RAST.CDS.2392
   MetaNetX MNXR989

8. catechol 1,2-dioxygenase (CATDOX), EC 1.13.11.1
   Catechol + O2 => cis,cis-Muconate + H+  (cytosol)
   Genes: Acinetobacter_baumannii_ABNIH6__.RAST.CDS.3875
   MetaNetX MNXR1048

9. muconate cycloisomerase (MUCCYCI), EC 5.5.1.1
   cis,cis-Muconate + H+ <=> mucolactone  (cytosol)
   Genes: Acinetobacter_baumannii_ABNIH6__.RAST.CDS.3873
   MetaNetX MNXR3656

10. Benzoate 1,2-dioxygenase, NADP (BZ12DOXy), EC 1.14.12.10
   benzoate + H+ + NADPH + O2 => cis-1,2-dihydroxycyclohexa-3,5-diene-1-carboxylate + NADP+  (cytosol)
   Genes: (Acinetobacter_baumannii_ABNIH6__.RAST.CDS.2394 or Acinetobacter_baumannii_ABNIH6__.RAST.CDS.1647) or (Acinetobacter_baumannii_ABNIH6__.RAST.CDS.1648 or Acinetobacter_baumannii_ABNIH6__.RAST.CDS.3791 or Acinetobacter_baumannii_ABNIH6__.RAST.CDS.2395 or Acinetobacter_baumannii_ABNIH6__.RAST.CDS.3792)
   MetaNetX MNXR16233

11. 4-carboxymuconolactone decarboxylase (CMLDC), EC 4.1.1.44
   2-Carboxy-2,5-dihydro-5-oxofuran-2-acetate + H+ => 5-Oxo-4,5-dihydrofuran-2-acetate + CO2  (cytosol)
   Genes: Acinetobacter_baumannii_ABNIH6__.RAST.CDS.411 or Acinetobacter_baumannii_ABNIH6__.RAST.CDS.2076 or Acinetobacter_baumannii_ABNIH6__.RAST.CDS.3722
   MetaNetX MNXR228

Genes: Acinetobacter_baumannii_ABNIH6__.RAST.CDS.3874, Acinetobacter_baumannii_ABNIH6__.RAST.CDS.3724, Acinetobacter_baumannii_ABNIH6__.RAST.CDS.3723, Acinetobacter_baumannii_ABNIH6__.RAST.CDS.1647, Acinetobacter_baumannii_ABNIH6__.RAST.CDS.2394, Acinetobacter_baumannii_ABNIH6__.RAST.CDS.3792, Acinetobacter_baumannii_ABNIH6__.RAST.CDS.1648, Acinetobacter_baumannii_ABNIH6__.RAST.CDS.3791, Acinetobacter_baumannii_ABNIH6__.RAST.CDS.2395, Acinetobacter_baumannii_ABNIH6__.RAST.CDS.2392, Acinetobacter_baumannii_ABNIH6__.RAST.CDS.3875, Acinetobacter_baumannii_ABNIH6__.RAST.CDS.411, Acinetobacter_baumannii_ABNIH6__.RAST.CDS.2076, Acinetobacter_baumannii_ABNIH6__.RAST.CDS.3722, Acinetobacter_baumannii_ABNIH6__.RAST.CDS.3873, Acinetobacter_baumannii_ABNIH6__.RAST.CDS.3720, Acinetobacter_baumannii_ABNIH6__.RAST.CDS.2159, Acinetobacter_baumannii_ABNIH6__.RAST.CDS.3781, Acinetobacter_baumannii_ABNIH6__.RAST.CDS.3719